One subsystem of 371601.815 (emmamglass/ProbioticsAndWomensHealth), a genome-scale metabolic model of Bacteroides xylanisolvens: 3 reactions and 2 genes.
The model file names no subsystems; reactions are grouped by the subsystem or pathway that their identifiers have in BiGG, VMH, KEGG or MetaCyc, so a group may be only a fragment of its pathway.
Identifiers like pjd:Pjdr2_3275 are KEGG genes, often of other species, which seem to stand in for this genome's matching genes.

1. Estrone 3-sulfate sulfohydrolase, EC 3.1.6.1, 3.1.6.2
   Estrone 3-sulfate + H2O -> Estrone + Sulfate + H+  (cytosol)
   Genes: pjd:Pjdr2_3275

2. 5alpha-pregnane-3,20-dione:NADP+ 5-oxidoreductase, EC 1.3.1.22, 1.3.1.30
   5alpha-Pregnane-3,20-dione + NADP <-> Progesterone + NADPH + H+  (cytosol)
   Genes: bxy:BXY_12340

3. 5alpha-Dihydrodeoxycorticosterone:NADP+ 5-oxidoreductase, EC 1.3.1.30
   DOC + NADPH + H+ <-> Allopregnane-21-ol-3,20-dione + NADP  (cytosol)
   Genes: bxy:BXY_12340

Subsystem: Steroid hormone biosynthesis